A KEGG organism pathway
Organism: Plasmodium cynomolgi (Eukaryotes > Protists > Alveolates > Apicomplexans)
Genes are placed on KEGG's reference pathway by orthology. The organism may not use every step.

Reaction sequence 1
(1) alpha-D-Glucose => alpha-D-Glucose 6-phosphate. ATP + alpha-D-Glucose <=> ADP + alpha-D-Glucose 6-phosphate (R01786, EC 2.7.1.1). Catalysed by hexokinase: PCYB_113380.
(2) alpha-D-Glucose 6-phosphate => D-Glucose 1-phosphate. D-Glucose 1-phosphate <=> alpha-D-Glucose 6-phosphate (R00959, EC 5.4.2.2). Catalysed by phosphoglucomutase: PCYB_082230.
(3) D-Glucose 1-phosphate => UDP-glucose. UTP + D-Glucose 1-phosphate <=> Diphosphate + UDP-glucose (R00289, EC 2.7.7.64). Catalysed by UDP-sugar pyrophosphorylase: PCYB_102430.

Reaction sequence 2
(1) D-Mannose => D-Mannose 6-phosphate. ATP + D-Mannose <=> ADP + D-Mannose 6-phosphate (R01326, EC 2.7.1.1). Catalysed by hexokinase: PCYB_113380.
(2) D-Mannose 6-phosphate <=> D-Mannose 1-phosphate (R01818, EC 5.4.2.8). Catalysed by phosphomannomutase: PCYB_061170.
(3) D-Mannose 1-phosphate => GDP-mannose. GTP + D-Mannose 1-phosphate <=> Diphosphate + GDP-mannose (R00885, EC 2.7.7.13). Catalysed by mannose-1-phosphate guanylyltransferase: PCYB_133630.

Reaction sequence 3 (genes listed for only part of it)
(1) D-Fructose 6-phosphate => D-Glucosamine 6-phosphate. L-Glutamine + D-Fructose 6-phosphate <=> L-Glutamate + D-Glucosamine 6-phosphate (R00768, EC 2.6.1.16). Catalysed by glutamine---fructose-6-phosphate transaminase (isomerizing): PCYB_061940.
(2) D-Glucosamine 6-phosphate => N-Acetyl-D-glucosamine 6-phosphate. Reaction R02058. No gene is listed for this step.
(3) N-Acetyl-D-glucosamine 6-phosphate <=> N-Acetyl-alpha-D-glucosamine 1-phosphate (R08193, EC 5.4.2.3). Catalysed by phosphoacetylglucosamine mutase: PCYB_093610.
(4) N-Acetyl-alpha-D-glucosamine 1-phosphate => UDP-N-acetyl-alpha-D-glucosamine. UTP + N-Acetyl-alpha-D-glucosamine 1-phosphate <=> Diphosphate + UDP-N-acetyl-alpha-D-glucosamine (R00416, EC 2.7.7.23). Catalysed by UDP-N-acetylglucosamine/UDP-N-acetylgalactosamine diphosphorylase: PCYB_122010.

Further reactions
- GDP-mannose => GDP-4-dehydro-6-deoxy-D-mannose. GDP-mannose <=> GDP-4-dehydro-6-deoxy-D-mannose + H2O (R00888, EC 4.2.1.47). Catalysed by GDPmannose 4,6-dehydratase: PCYB_143440.
- N-Acetyl-alpha-D-galactosamine 1-phosphate => UDP-N-acetyl-D-galactosamine. UTP + N-Acetyl-alpha-D-galactosamine 1-phosphate <=> Diphosphate + UDP-N-acetyl-D-galactosamine (R10183, EC 2.7.7.83). Catalysed by UDP-N-acetylglucosamine/UDP-N-acetylgalactosamine diphosphorylase: PCYB_122010.
- D-Glucuronate 1-phosphate => UDP-glucuronate. UTP + D-Glucuronate 1-phosphate <=> Diphosphate + UDP-glucuronate (R01381, EC 2.7.7.64). Catalysed by UDP-sugar pyrophosphorylase: PCYB_102430.
- beta-L-Arabinose 1-phosphate => UDP-L-arabinose. UTP + beta-L-Arabinose 1-phosphate <=> Diphosphate + UDP-L-arabinose (R03077, EC 2.7.7.64). Catalysed by UDP-sugar pyrophosphorylase: PCYB_102430.
- alpha-D-Glucose 6-phosphate <=> D-Fructose 6-phosphate (R13199, EC 5.3.1.9). Catalysed by glucose-6-phosphate isomerase: PCYB_132290.
- D-Fructose => D-Fructose 6-phosphate. ATP + D-Fructose <=> ADP + D-Fructose 6-phosphate (R00760, EC 2.7.1.1). Catalysed by hexokinase: PCYB_113380.
- D-Glucosamine => D-Glucosamine 6-phosphate. ATP + D-Glucosamine <=> ADP + D-Glucosamine 6-phosphate (R01961, EC 2.7.1.1). Catalysed by hexokinase: PCYB_113380.

Name of this pathway: Biosynthesis of nucleotide sugars - Plasmodium cynomolgi
KEGG pathway pcy01250
Class: Pathway map

Modules complete in this genome
- UDP-Glc biosynthesis, Glc => UDP-Glc (M00549)
- GDP-Man biosynthesis, Man => GDP-Man (M01015)
